Path2Models BMID000000140586: Propanoate metabolism
Organism: Haemophilus ducreyi (strain 35000HP / ATCC 700724)
4 reactions and 7 genes.
The model assigns no subsystems; reactions are grouped by the KEGG pathway of their KEGG reaction, so a group may be only a fragment of its pathway. Arrows are two-way because the pipeline did not curate directions.

reaction | equation | compartment | EC | gene rule | PMID
MNXR358_i: Acetyl-CoA:carbon-dioxide ligase (ADP-forming) | H(+) + malonyl-CoA(5-) + ADP + phosphate <=> acetyl-CoA(4-) + ATP + bicarbonate | intracellular | 6.4.1.2 | HD0051 or HD0634 or HD0635 or HD1466 | -
MNXR4375_i: ATP:propanoate phosphotransferase | ATP + propionate <=> propanoyl phosphate + ADP | intracellular | 2.7.2.1, 2.7.2.15 | HD1456 | -
MNXR4501_i: propanoyl-CoA:phosphate propanoyltransferase | CoA + propanoyl phosphate <=> propionyl-CoA(4-) + phosphate | intracellular | 2.3.1.8, 2.3.1.n10 | HD1457 | -
MNXR3938_i: propanoyl-CoA:formate C-propanoyltransferase | formate + propionyl-CoA(4-) <=> CoA + 2-oxobutanoate | intracellular | 2.3.1.54 | HD0990 | -